Pathway: Metabolic pathways - Dasypus novemcinctus (nine-banded armadillo) (part 6 of 14)
KEGG pathway dnm01100
Organism: Dasypus novemcinctus (nine-banded armadillo) (Eukaryotes > Animals > Mammals > other Eutheria)
The steps and any description are KEGG's general ones. This genome's genes are matched to them by orthology.

[Glycosphingolipid biosynthesis, globo-series, LacCer => Gb4Cer (module M00068, complete in this genome)]
2) Globotriaosylceramide <=> Globoside. UDP-N-acetyl-D-galactosamine + Globotriaosylceramide <=> UDP + Globoside (R05962, EC 2.4.1.79). Catalysed by galactosylgalactosylglucosylceramide beta-D-acetylgalactosaminyltransferase: B3GALNT1 (101433163).

[Glycosphingolipid biosynthesis, lacto-series, LacCer => Lc4Cer (module M00070, complete in this genome)]
1) Lactosylceramide <=> Lc3Cer. UDP-N-acetyl-D-glucosamine + Lactosylceramide <=> UDP + Lc3Cer (R05971, EC 2.4.1.206). Catalysed by beta-1,3-N-acetylglucosaminyltransferase 5: B3GNT5 (101446264).
2) Lc3Cer <=> Lc4Cer. UDP-D-galactose + Lc3Cer <=> UDP + Lc4Cer (R06006, EC 2.4.1.86). Catalysed by beta-1,3-galactosyltransferase 5: B3GALT5 (101412234), B3GALT5 (101445349); beta-1,3-galactosyltransferase 1: B3GALT1 (101429551); beta-1,3-galactosyltransferase 2: B3GALT2 (101447182).

[Glycogen degradation, glycogen => glucose-6P (module M00855, complete in this genome)]
1) Starch <=> D-Glucose 1-phosphate. Starch + Orthophosphate <=> Amylose + D-Glucose 1-phosphate (R02111, EC 2.4.1.1). Catalysed by glycogen phosphorylase: PYGL (101421043), PYGM (101430079), PYGB (101431948); glycogen debranching enzyme: AGL (101421048).
2) D-Glucose 1-phosphate <=> D-Glucose 6-phosphate (R08639, EC 5.4.2.2). Catalysed by phosphoglucomutase: PGM1 (101429089).

[GDP-L-Fuc biosynthesis, GDP-Man => GDP-L-Fuc (module M01016, complete in this genome)]
1) GDP-mannose <=> GDP-4-dehydro-6-deoxy-D-mannose. GDP-mannose <=> GDP-4-dehydro-6-deoxy-D-mannose + H2O (R00888, EC 4.2.1.47). Catalysed by GDPmannose 4,6-dehydratase: GMDS (101429721).
2) GDP-4-dehydro-6-deoxy-D-mannose <=> GDP-L-fucose. GDP-L-fucose + NADP+ <=> GDP-4-dehydro-6-deoxy-D-mannose + NADPH + H+ (R05692, EC 1.1.1.271). Catalysed by GDP-L-fucose synthase: TSTA3 (101413989).

[GDP-L-Fuc biosynthesis, L-Fuc => GDP-L-Fuc (module M01001, complete in this genome)]
1) L-Fucose <=> L-Fucose 1-phosphate. ATP + L-Fucose <=> ADP + L-Fucose 1-phosphate (R03161, EC 2.7.1.52). Catalysed by fucokinase: FCSK (101419623).
2) L-Fucose 1-phosphate <=> GDP-L-fucose. GTP + L-Fucose 1-phosphate <=> Diphosphate + GDP-L-fucose (R01951, EC 2.7.7.30). Catalysed by fucose-1-phosphate guanylyltransferase: FPGT (105744903).

[N-glycan precursor biosynthesis (module M00055, partly present)]
1) Dolichyl phosphate <=> N-Acetyl-D-glucosaminyldiphosphodolichol. UDP-N-acetyl-alpha-D-glucosamine + Dolichyl phosphate <=> UMP + N-Acetyl-D-glucosaminyldiphosphodolichol (R05969, EC 2.7.8.15). Catalysed by UDP-N-acetylglucosamine--dolichyl-phosphate N-acetylglucosaminephosphotransferase: DPAGT1 (101434847).
2) N-Acetyl-D-glucosaminyldiphosphodolichol <=> N,N'-Chitobiosyldiphosphodolichol. UDP-N-acetyl-D-glucosamine + N-Acetyl-D-glucosaminyldiphosphodolichol <=> UDP + N,N'-Chitobiosyldiphosphodolichol (R05970, EC 2.4.1.141). Catalysed by beta-1,4-N-acetylglucosaminyltransferase: ALG13 (101446625); beta-1,4-N-acetylglucosaminyltransferase: ALG14 (101410696).
3) N,N'-Chitobiosyldiphosphodolichol <=> (GlcNAc)2 (Man)1 (PP-Dol)1. GDP-D-mannose + N,N'-Chitobiosyldiphosphodolichol <=> GDP + G00003 (R05972, EC 2.4.1.142). Catalysed by beta-1,4-mannosyltransferase: ALG1 (101411778).
4) (GlcNAc)2 (Man)1 (PP-Dol)1 <=> (GlcNAc)2 (Man)2 (PP-Dol)1. GDP-D-mannose + G00003 <=> GDP + G00004 (R05973, EC 2.4.1.132). Catalysed by alpha-1,3/alpha-1,6-mannosyltransferase: ALG2 (101413327).
5) (GlcNAc)2 (Man)2 (PP-Dol)1 <=> (GlcNAc)2 (Man)3 (PP-Dol)1. GDP-D-mannose + G00004 <=> GDP + G00005 (R06238, EC 2.4.1.257). Catalysed by alpha-1,3/alpha-1,6-mannosyltransferase: ALG2.
6) (GlcNAc)2 (Man)3 (PP-Dol)1 <=> (GlcNAc)2 (Man)4 (PP-Dol)1. G00005 + GDP-D-mannose <=> G10526 + GDP (R06127, EC 2.4.1.131). Catalysed by alpha-1,2-mannosyltransferase: ALG11 (101442063).
7) (GlcNAc)2 (Man)4 (PP-Dol)1 <=> (GlcNAc)2 (Man)5 (PP-Dol)1. G10526 + GDP-D-mannose <=> G00006 + GDP (R06128, EC 2.4.1.131). Catalysed by alpha-1,2-mannosyltransferase: ALG11.
8) (GlcNAc)2 (Man)5 (PP-Dol)1 <=> (GlcNAc)2 (Man)6 (PP-Dol)1. Dolichyl phosphate D-mannose + G00006 <=> Dolichyl phosphate + G10595 (R06258, EC 2.4.1.258). Catalysed by alpha-1,3-mannosyltransferase: ALG3 (101432897).
9) (GlcNAc)2 (Man)6 (PP-Dol)1 <=> (GlcNAc)2 (Man)7 (PP-Dol)1. Dolichyl phosphate D-mannose + G10595 <=> Dolichyl phosphate + G10596 (R06259, EC 2.4.1.259). Catalysed by alpha-1,2-mannosyltransferase: ALG9 (101435910).
10) (GlcNAc)2 (Man)7 (PP-Dol)1 <=> (GlcNAc)2 (Man)8 (PP-Dol)1. Dolichyl phosphate D-mannose + G10596 <=> Dolichyl phosphate + G10597 (R06260, EC 2.4.1.260). Catalysed by alpha-1,6-mannosyltransferase: ALG12 (101417420).
11) (GlcNAc)2 (Man)8 (PP-Dol)1 <=> (GlcNAc)2 (Man)9 (PP-Dol)1. Dolichyl phosphate D-mannose + G10597 <=> Dolichyl phosphate + G00007 (R06261, EC 2.4.1.261). Catalysed by alpha-1,2-mannosyltransferase: ALG9.
12) From the substrate of step 1: Dolichyl phosphate <=> Dolichyl beta-D-glucosyl phosphate. UDP-glucose + Dolichyl phosphate <=> UDP + Dolichyl beta-D-glucosyl phosphate (R01005, EC 2.4.1.117). Catalysed by dolichyl-phosphate beta-glucosyltransferase: ALG5 (101432500).
13) Dolichyl beta-D-glucosyl phosphate + (GlcNAc)2 (Man)9 (PP-Dol)1 <=> (Glc)1 (GlcNAc)2 (Man)9 (PP-Dol)1. Dolichyl D-glucosyl phosphate + G00007 <=> Dolichyl phosphate + G10598 (R06262, EC 2.4.1.267). Catalysed by alpha-1,3-glucosyltransferase: ALG6 (101426761).
14) (Glc)1 (GlcNAc)2 (Man)9 (PP-Dol)1 <=> (Glc)2 (GlcNAc)2 (Man)9 (PP-Dol)1. Dolichyl D-glucosyl phosphate + G10598 <=> Dolichyl phosphate + G10599 (R06263, EC 2.4.1.265). Catalysed by alpha-1,3-glucosyltransferase: ALG8 (101440866).
15) (Glc)2 (GlcNAc)2 (Man)9 (PP-Dol)1 <=> (Glc)3 (GlcNAc)2 (Man)9 (PP-Dol)1. Reaction R06264. No gene is listed for this step.

[Photorespiration (module M00532, partly present)]
1) D-Ribulose 1,5-bisphosphate <=> 2-Phosphoglycolate + 3-Phospho-D-glycerate. Reaction R03140. No gene is listed for this step.
2) 2-Phosphoglycolate <=> Glycolate. 2-Phosphoglycolate + H2O <=> Glycolate + Orthophosphate (R01334, EC 3.1.3.18). Catalysed by phosphoglycolate phosphatase: PGP (101439071).
3) Glycolate + Oxygen <=> Glyoxylate + Hydrogen peroxide (R00475, EC 1.1.3.15). Catalysed by (S)-2-hydroxy-acid oxidase: HAO1 (101421041), HAO2 (101447091).
4) Hydrogen peroxide => Oxygen. 2 Hydrogen peroxide <=> Oxygen + 2 H2O (R00009, EC 1.11.1.6). Catalysed by catalase: CAT (101411637).
5) From the product of step 3: Glyoxylate + L-Glutamate <=> 2-Oxoglutarate + Glycine. Glycine + 2-Oxoglutarate <=> Glyoxylate + L-Glutamate (R00372, EC 2.6.1.44). Catalysed by alanine-glyoxylate transaminase / (R)-3-amino-2-methylpropionate-pyruvate transaminase: AGXT2 (101445866); alanine-glyoxylate transaminase / serine-glyoxylate transaminase / serine-pyruvate transaminase: AGXT (101425576).
Alternative to step 5: Glyoxylate <=> Glycine. L-Alanine + Glyoxylate <=> Pyruvate + Glycine (R00369, EC 2.6.1.44). Catalysed by alanine-glyoxylate transaminase / (R)-3-amino-2-methylpropionate-pyruvate transaminase: AGXT2; alanine-glyoxylate transaminase / serine-glyoxylate transaminase / serine-pyruvate transaminase: AGXT.
6) Glycine <=> L-Serine. Reaction R00945 (SHMT1, SHMT2), as in step 1 of module M00141.
7) L-Serine + Glyoxylate <=> Hydroxypyruvate + Glycine (R00588, EC 2.6.1.45). Catalysed by alanine-glyoxylate transaminase / serine-glyoxylate transaminase / serine-pyruvate transaminase: AGXT.
8) Hydroxypyruvate <=> D-Glycerate. D-Glycerate + NAD+ <=> Hydroxypyruvate + NADH + H+ (R01388, EC 1.1.1.81). Catalysed by glyoxylate/hydroxypyruvate reductase: GRHPR (101411299). Alternatively: D-Glycerate + NADP+ <=> Hydroxypyruvate + NADPH + H+ (R01392, EC 1.1.1.79, 1.1.1.81). Catalysed by glyoxylate/hydroxypyruvate reductase: GRHPR.
9) D-Glycerate <=> 3-Phospho-D-glycerate. Reaction R01514. No gene is listed for this step.
10) From the product of step 7: Glycine <=> Ammonia. Reaction R01221 (GLDC, DLD, AMT, GCSH, 101447952), as in step 4 of module M00621.

[C19-Steroid hormone biosynthesis (androgen backdoor pathway), pregnenolone => androsterone => dihydrotestosterone (module M00977, partly present)]
1) Pregnenolone <=> 17alpha-Hydroxypregnenolone. Reaction R03783 (CYP17A1), as in step 1 of module M00110.
2) 17alpha-Hydroxypregnenolone <=> 17alpha-Hydroxyprogesterone. 17alpha-Hydroxypregnenolone + NAD+ <=> 17alpha-Hydroxyprogesterone + NADH + H+ (R03327, EC 1.1.1.145, 5.3.3.1). Catalysed by 3beta-hydroxy-Delta5-steroid dehydrogenase / steroid Delta-isomerase: 101447815.
3) 17alpha-Hydroxyprogesterone <=> 5alpha-Pregnan-17alpha-ol-3,20-dione. Reaction R13215. No gene is listed for this step.
4) 5alpha-Pregnan-17alpha-ol-3,20-dione <=> 5alpha-Pregnane-3alpha,17alpha-diol-20-one. 5alpha-Pregnan-17alpha-ol-3,20-dione + NADH + H+ <=> 5alpha-Pregnane-3alpha,17alpha-diol-20-one + NAD+ (R13216, EC 1.1.1.357). Catalysed by 3alpha-hydroxysteroid 3-dehydrogenase / chlordecone reductase: 101426998; 3alpha-hydroxysteroid 3-dehydrogenase: 101429786. Alternatively: 5alpha-Pregnan-17alpha-ol-3,20-dione + NADPH + H+ <=> 5alpha-Pregnane-3alpha,17alpha-diol-20-one + NADP+ (R13217, EC 1.1.1.357). Catalysed by 3alpha-hydroxysteroid 3-dehydrogenase / chlordecone reductase: 101426998; 3alpha-hydroxysteroid 3-dehydrogenase: 101429786.
5) 5alpha-Pregnane-3alpha,17alpha-diol-20-one <=> Androsterone. 5alpha-Pregnane-3alpha,17alpha-diol-20-one + [Reduced NADPH---hemoprotein reductase] + Oxygen <=> Androsterone + Acetate + [Oxidized NADPH---hemoprotein reductase] + H2O (R13218, EC 1.14.14.32). Catalysed by steroid 17alpha-monooxygenase / 17alpha-hydroxyprogesterone deacetylase: CYP17A1.
6) Androsterone <=> Androstan-3alpha,17beta-diol. Androstan-3alpha,17beta-diol + NAD+ <=> Androsterone + NADH + H+ (R13039, EC 1.1.1.51, 1.1.1.-). Catalysed by aldo-keto reductase family 1 member C3: 101428157, 101433437; hydroxysteroid 17beta dehydrogenase 11: HSD17B11 (101422442). Alternatively: Androsterone + NADPH + H+ <=> Androstan-3alpha,17beta-diol + NADP+ (R13219, EC 1.1.1.51, 1.1.1.64). Catalysed by aldo-keto reductase family 1 member C3: 101428157, 101433437; testosterone 17beta-dehydrogenase (NADP+): HSD17B3.
7) Androstan-3alpha,17beta-diol <=> Dihydrotestosterone. Androstan-3alpha,17beta-diol + NAD+ <=> Dihydrotestosterone + NADH + H+ (R04330, EC 1.1.1.357, 1.1.1.-). Catalysed by 3alpha-hydroxysteroid 3-dehydrogenase: 101429786; 11-cis-retinol dehydrogenase / 3alpha-hydroxysteroid dehydrogenase: RDH5 (101444166); retinol dehydrogenase / 3alpha-hydroxysteroid dehydrogenase: DHRS9 (101429040). Alternatively: Androstan-3alpha,17beta-diol + NADP+ <=> Dihydrotestosterone + NADPH + H+ (R08963, EC 1.1.1.357, 1.1.1.50). Catalysed by 3alpha-hydroxysteroid 3-dehydrogenase / chlordecone reductase: 101426998; 3alpha-hydroxysteroid 3-dehydrogenase: 101429786.

[Tetrahydrofolate biosynthesis, GTP => THF (module M00126, partly present)]
1) GTP <=> Formamidopyrimidine nucleoside triphosphate. Reaction R00428 (GCH1), as in step 1 of module M00842.
2) Formamidopyrimidine nucleoside triphosphate <=> 2,5-Diaminopyrimidine nucleoside triphosphate. Reaction R05046 (GCH1), as in step 2 of module M00842.
3) 2,5-Diaminopyrimidine nucleoside triphosphate <=> 2,5-Diamino-6-(5'-triphosphoryl-3',4'-trihydroxy-2'-oxopentyl)-amino-4-oxopyrimidine. Reaction R05048 (GCH1), as in step 3 of module M00842.
4) 2,5-Diamino-6-(5'-triphosphoryl-3',4'-trihydroxy-2'-oxopentyl)-amino-4-oxopyrimidine <=> 7,8-Dihydroneopterin 3'-triphosphate. Reaction R04639 (GCH1), as in step 4 of module M00842.
5) 7,8-Dihydroneopterin 3'-triphosphate <=> Dihydroneopterin phosphate. Reaction R04638. No gene is listed for this step.
6) Dihydroneopterin phosphate <=> 7,8-Dihydroneopterin. Reaction R04621. No gene is listed for this step.
Alternative to steps 5-6: 7,8-Dihydroneopterin 3'-triphosphate <=> 7,8-Dihydroneopterin. 7,8-Dihydroneopterin 3'-triphosphate + 3 H2O <=> 7,8-Dihydroneopterin + 3 Orthophosphate (R04620, EC 3.1.3.1). Catalysed by alkaline phosphatase: ALPL (101414028), 101414594, 101434910.
7) 7,8-Dihydroneopterin <=> 6-(Hydroxymethyl)-7,8-dihydropterin. Reaction R03504. No gene is listed for this step.
8) 6-(Hydroxymethyl)-7,8-dihydropterin <=> 6-Hydroxymethyl-7,8-dihydropterin diphosphate. Reaction R03503. No gene is listed for this step.
9) From the product of step 7: 6-(Hydroxymethyl)-7,8-dihydropterin <=> Dihydropteroate. Reaction R03066. No gene is listed for this step.
10) From the product of step 8: 6-Hydroxymethyl-7,8-dihydropterin diphosphate <=> Dihydropteroate. Reaction R03067. No gene is listed for this step.
11) Dihydropteroate <=> Dihydrofolate. ATP + Dihydropteroate + L-Glutamate <=> ADP + Orthophosphate + Dihydrofolate (R02237, EC 6.3.2.17). Catalysed by folylpolyglutamate synthase: FPGS (101427831).
12) Dihydrofolate <=> Tetrahydrofolate. Tetrahydrofolate + NAD+ <=> Dihydrofolate + NADH + H+ (R00936, EC 1.5.1.3). Catalysed by dihydrofolate reductase: DHFR (101434844). Alternatively: Tetrahydrofolate + NADP+ <=> Dihydrofolate + NADPH + H+ (R00939, EC 1.5.1.3). Catalysed by dihydrofolate reductase: DHFR.

[GPI-anchor biosynthesis, core oligosaccharide (module M00065, partly present)]
1) 1-Phosphatidyl-D-myo-inositol <=> (GlcNAc)1 (Ino-P)1. UDP-N-acetyl-D-glucosamine + 1-Phosphatidyl-D-myo-inositol <=> UDP + G00143 (R05916, EC 2.4.1.198). Catalysed by phosphatidylinositol N-acetylglucosaminyltransferase subunit A: PIGA (101426164); phosphatidylinositol N-acetylglucosaminyltransferase subunit H: PIGH (101431546); phosphatidylinositol N-acetylglucosaminyltransferase subunit C: PIGC (101416325); phosphatidylinositol N-acetylglucosaminyltransferase subunit Q: PIGQ (101447211); phosphatidylinositol N-acetylglucosaminyltransferase subunit P: PIGP (101425998); dolichol phosphate-mannose biosynthesis regulatory protein: DPM2 (101426498); phosphatidylinositol N-acetylglucosaminyltransferase subunit Y: 101432286, 101440959, 101446113.
2) (GlcNAc)1 (Ino-P)1 <=> (GlcN)1 (Ino-P)1. G00143 + H2O <=> G00144 + Acetate (R05917, EC 3.5.1.89). Catalysed by N-acetylglucosaminylphosphatidylinositol deacetylase: PIGL (101427021).
3) (GlcN)1 (Ino-P)1 <=> (GlcN)1 (Ino(acyl)-P)1. G00144 + Palmitoyl-CoA <=> G00145 + CoA (R05918, EC 2.3.-.-). Catalysed by glucosaminylphosphatidylinositol acyltransferase: PIGW (101422729).
4) (GlcN)1 (Ino(acyl)-P)1 <=> (GlcN)1 (Ino(acyl)-P)1 (Man)1. Dolichyl phosphate D-mannose + G00145 <=> Dolichyl phosphate + G00146 (R05919, EC 2.4.1.-). Catalysed by GPI mannosyltransferase 1 subunit M: PIGM (101411379); GPI mannosyltransferase 1 subunit X: 101415653, PIGX (101427482).
5) (GlcN)1 (Ino(acyl)-P)1 (Man)1 <=> (GlcN)1 (Ino(acyl)-P)1 (Man)2. Reaction R12350. No gene is listed for this step.
6) (GlcN)1 (Ino(acyl)-P)1 (Man)2 <=> (GlcN)1 (Ino(acyl)-P)1 (Man)2 (EtN)1 (P)1. G13128 + Phosphatidylethanolamine <=> G00148 + 1,2-Diacyl-sn-glycerol (R12351, EC 2.7.-.-). Catalysed by GPI ethanolamine phosphate transferase 1: PIGN (101446820).
7) (GlcN)1 (Ino(acyl)-P)1 (Man)2 (EtN)1 (P)1 <=> (GlcN)1 (Ino(acyl)-P)1 (Man)3 (EtN)1 (P)1. Dolichyl phosphate D-mannose + G00148 <=> Dolichyl phosphate + G00149 (R05922, EC 2.4.1.-). Catalysed by GPI mannosyltransferase 3: PIGB (101413002).
8) (GlcN)1 (Ino(acyl)-P)1 (Man)3 (EtN)1 (P)1 <=> (GlcN)1 (Ino(acyl)-P)1 (Man)3 (EtN)2 (P)2. Phosphatidylethanolamine + G00149 <=> 1,2-Diacyl-sn-glycerol + G13044 (R08107, EC 2.7.-.-). Catalysed by GPI ethanolamine phosphate transferase 2/3 subunit F: PIGF (101412956); GPI ethanolamine phosphate transferase 3 subunit O: PIGO (101445395).
9) (GlcN)1 (Ino(acyl)-P)1 (Man)3 (EtN)2 (P)2 <=> (GlcN)1 (Ino(acyl)-P)1 (Man)3 (EtN)3 (P)3. Phosphatidylethanolamine + G13044 <=> 1,2-Diacyl-sn-glycerol + G13152 (R12702, EC 2.7.-.-). Catalysed by GPI ethanolamine phosphate transferase 2/3 subunit F: PIGF; ethanolamine phosphate transferase 2 subunit G: PIGG (101435284).

[De novo pyrimidine biosynthesis, glutamine (+ PRPP) => UMP (module M00051, partly present)]
1) L-Glutamine <=> Carbamoyl phosphate. 2 ATP + L-Glutamine + HCO3- + H2O <=> 2 ADP + Orthophosphate + L-Glutamate + Carbamoyl phosphate (R00575, EC 6.3.5.5). Catalysed by carbamoyl-phosphate synthase / aspartate carbamoyltransferase / dihydroorotase: CAD (101434818).
2) Carbamoyl phosphate <=> N-Carbamoyl-L-aspartate. Carbamoyl phosphate + L-Aspartate <=> Orthophosphate + N-Carbamoyl-L-aspartate (R01397, EC 2.1.3.2). Catalysed by carbamoyl-phosphate synthase / aspartate carbamoyltransferase / dihydroorotase: CAD.
3) N-Carbamoyl-L-aspartate <=> (S)-Dihydroorotate. (S)-Dihydroorotate + H2O <=> N-Carbamoyl-L-aspartate (R01993, EC 3.5.2.3). Catalysed by carbamoyl-phosphate synthase / aspartate carbamoyltransferase / dihydroorotase: CAD.
4) (S)-Dihydroorotate <=> Orotate. (S)-Dihydroorotate + Quinone <=> Orotate + Hydroquinone (R01868, EC 1.3.5.2). Catalysed by dihydroorotate dehydrogenase: DHODH (101424122).
5) Orotate + 5-Phospho-alpha-D-ribose 1-diphosphate <=> Orotidine 5'-phosphate. Orotidine 5'-phosphate + Diphosphate <=> Orotate + 5-Phospho-alpha-D-ribose 1-diphosphate (R01870, EC 2.4.2.10). Catalysed by uridine monophosphate synthetase: UMPS (101413391).
6) Orotidine 5'-phosphate <=> UMP. Orotidine 5'-phosphate <=> UMP + CO2 (R00965, EC 4.1.1.23). Catalysed by uridine monophosphate synthetase: UMPS.

[Malonate semialdehyde pathway, propanoyl-CoA => acetyl-CoA (module M00013, partly present)]
1) Propanoyl-CoA <=> Propenoyl-CoA. Electron-transferring flavoprotein + Propanoyl-CoA <=> Reduced electron-transferring flavoprotein + Propenoyl-CoA (R04432, EC 1.3.8.1). Catalysed by butyryl-CoA dehydrogenase: ACADS. Alternatively: Propanoyl-CoA + Oxygen <=> Propenoyl-CoA + Hydrogen peroxide (R12356, EC 1.3.3.6). Catalysed by acyl-CoA oxidase: ACOX1, 101427247, ACOX3.
2) Propenoyl-CoA <=> 3-Hydroxypropionyl-CoA. 3-Hydroxypropionyl-CoA <=> Propenoyl-CoA + H2O (R03045, EC 4.2.1.17). Catalysed by enoyl-CoA hydratase: ECHS1; enoyl-CoA hydratase / 3-hydroxyacyl-CoA dehydrogenase / 3,2-trans-enoyl-CoA isomerase: EHHADH; enoyl-CoA hydratase / long-chain 3-hydroxyacyl-CoA dehydrogenase: HADHA.
3) 3-Hydroxypropionyl-CoA <=> 3-Hydroxypropanoate. 3-Hydroxypropanoate + CoA <=> 3-Hydroxypropionyl-CoA + H2O (R03158, EC 3.1.2.4). Catalysed by 3-hydroxyisobutyryl-CoA hydrolase: HIBCH (101429718).
4) 3-Hydroxypropanoate <=> 3-Oxopropanoate. Reaction R01608. No gene is listed for this step.
5) 3-Oxopropanoate <=> Acetyl-CoA. 3-Oxopropanoate + CoA + NAD+ <=> Acetyl-CoA + CO2 + NADH + H+ (R00705, EC 1.2.1.18, 1.2.1.27). Catalysed by malonate-semialdehyde dehydrogenase (acetylating) / methylmalonate-semialdehyde dehydrogenase: ALDH6A1 (101415236). Alternatively: 3-Oxopropanoate + CoA + NADP+ <=> Acetyl-CoA + CO2 + NADPH + H+ (R00706, EC 1.2.1.18). Catalysed by malonate-semialdehyde dehydrogenase (acetylating) / methylmalonate-semialdehyde dehydrogenase: ALDH6A1.

[Purine degradation, xanthine => urea (module M00546, partly present)]
1) Xanthine <=> Urate. Reaction R02103 (XDH), as in step 7 of module M00958. Alternatively: Reaction R02107 (XDH), as in step 7 of module M00958.
2) Urate <=> 5-Hydroxyisourate. Urate + Oxygen + H2O <=> 5-Hydroxyisourate + Hydrogen peroxide (R02106, EC 1.7.3.3). Catalysed by urate oxidase: 101420609.
3) 5-Hydroxyisourate <=> 5-Hydroxy-2-oxo-4-ureido-2,5-dihydro-1H-imidazole-5-carboxylate. 5-Hydroxyisourate + H2O <=> 5-Hydroxy-2-oxo-4-ureido-2,5-dihydro-1H-imidazole-5-carboxylate (R06601, EC 3.5.2.17). Catalysed by 5-hydroxyisourate hydrolase: 101427065.
4) 5-Hydroxy-2-oxo-4-ureido-2,5-dihydro-1H-imidazole-5-carboxylate <=> (S)-Allantoin. 5-Hydroxy-2-oxo-4-ureido-2,5-dihydro-1H-imidazole-5-carboxylate <=> (S)-Allantoin + CO2 (R06604, EC 4.1.1.97). Catalysed by 2-oxo-4-hydroxy-4-carboxy-5-ureidoimidazoline decarboxylase: URAD (101422844).
5) (S)-Allantoin <=> Allantoate. Reaction R02425. No gene is listed for this step.
6) Allantoate <=> Urea. Allantoate + H2O <=> (S)-Ureidoglycolate + Urea (R02422, EC 3.5.3.4). Catalysed by allantoicase: ALLC (101439461).

[Heme biosynthesis, bacteria, glutamyl-tRNA => coproporphyrin III => heme (module M00926, partly present)]
1) L-Glutamyl-tRNA(Glu) <=> (S)-4-Amino-5-oxopentanoate. Reaction R04109. No gene is listed for this step.
2) (S)-4-Amino-5-oxopentanoate <=> 5-Aminolevulinate. Reaction R02272. No gene is listed for this step.
3) 5-Aminolevulinate <=> Porphobilinogen. Reaction R00036 (ALAD), as in step 2 of module M00868.
4) Porphobilinogen <=> Hydroxymethylbilane. Reaction R00084 (HMBS), as in step 3 of module M00868.
5) Hydroxymethylbilane <=> Uroporphyrinogen III. Reaction R03165 (UROS), as in step 4 of module M00868.
6) Uroporphyrinogen III <=> Coproporphyrinogen III. Reaction R03197 (UROD), as in step 5 of module M00868.
7) Coproporphyrinogen III <=> Coproporphyrin III. Coproporphyrinogen III + 3 Oxygen <=> Coproporphyrin III + 3 Hydrogen peroxide (R04178, EC 1.3.3.15). Catalysed by protoporphyrinogen/coproporphyrinogen III oxidase: PPOX.
8) Coproporphyrin III <=> Fe-coproporphyrin III. Fe-coproporphyrin III + 2 H+ <=> Coproporphyrin III + Fe2+ (R11329, EC 4.99.1.9). Catalysed by protoporphyrin/coproporphyrin ferrochelatase: FECH.
9) Fe-coproporphyrin III <=> Heme. Reaction R11522. No gene is listed for this step.

[NAD biosynthesis, aspartate => quinolinate => NAD (module M00115, partly present)]
1) L-Aspartate <=> Iminoaspartate. L-Aspartate + NAD+ <=> Iminoaspartate + NADH + H+ (R07410, EC 1.4.1.21). Catalysed by aspartate dehydrogenase: ASPDH (101444918). Alternatively: L-Aspartate + NADP+ <=> Iminoaspartate + NADPH + H+ (R07407, EC 1.4.1.21). Catalysed by aspartate dehydrogenase: ASPDH.
2) Iminoaspartate <=> Quinolinate. Reaction R04292. No gene is listed for this step.
3) Quinolinate <=> Nicotinate D-ribonucleotide. Reaction R03348 (QPRT), as in step 7 of module M00912.
4) Nicotinate D-ribonucleotide <=> Deamino-NAD+. Reaction R03005 (NMNAT1, NMNAT2, NMNAT3), as in step 8 of module M00912.
5) Deamino-NAD+ <=> NAD+. Reaction R00257 (NADSYN1), as in step 9 of module M00912.

[Lipoic acid biosynthesis, plants and bacteria, octanoyl-ACP => dihydrolipoyl-E2/H (module M00881, partly present)]
1) Octanoyl-[acp] <=> [Lipoyl-carrier protein E2]-N6-octanoyl-L-lysine. Octanoyl-[acp] + Lipoyl-carrier protein E2 <=> [Lipoyl-carrier protein E2]-N6-octanoyl-L-lysine + Acyl-carrier protein (R12427, EC 2.3.1.181). Catalysed by lipoyltransferase 1: LIPT1.
2) [Lipoyl-carrier protein E2]-N6-octanoyl-L-lysine <=> Enzyme N6-(dihydrolipoyl)lysine. [Lipoyl-carrier protein E2]-N6-octanoyl-L-lysine + [Fe-S] cluster scaffold protein carrying a [4Fe-4S]2+ cluster + 2 S-Adenosyl-L-methionine + 2 Reduced [2Fe-2S] ferredoxin + 8 H+ <=> Enzyme N6-(dihydrolipoyl)lysine + [Fe-S] cluster scaffold protein + 2 Hydrogen sulfide + 4 Fe2+ + 2 L-Methionine + 2 5'-Deoxyadenosine + 2 Oxidized [2Fe-2S] ferredoxin (R12423, EC 2.8.1.8). Catalysed by lipoyl synthase: LIAS.
3) From the substrate of step 1: Octanoyl-[acp] <=> [Glycine cleavage system H]-N6-octanoyl-L-lysine. Reaction R12428 (LIPT2), as in step 1 of module M00883.
4) [Glycine cleavage system H]-N6-octanoyl-L-lysine <=> Dihydrolipoylprotein. Reaction R12424 (LIAS), as in step 2 of module M00883.

[C21-Steroid hormone biosynthesis, progesterone => corticosterone/aldosterone (module M00108, partly present)]
1) Progesterone <=> 11-Deoxycorticosterone. Progesterone + [Reduced NADPH---hemoprotein reductase] + Oxygen <=> 11-Deoxycorticosterone + [Oxidized NADPH---hemoprotein reductase] + H2O (R02213, EC 1.14.14.16). Catalysed by steroid 21-monooxygenase: CYP21A2.
2) 11-Deoxycorticosterone <=> Corticosterone. 11-Deoxycorticosterone + 2 Reduced ferredoxin + Oxygen + 2 H+ <=> Corticosterone + 2 Oxidized ferredoxin + H2O (R03851, EC 1.14.15.4). Catalysed by steroid 11beta-monooxygenase: 101424711.
3) Corticosterone <=> 18-Hydroxycorticosterone. Reaction R03262. No gene is listed for this step.
4) 18-Hydroxycorticosterone <=> Aldosterone. Reaction R03263. No gene is listed for this step.

[Melatonin biosynthesis, animals, tryptophan => serotonin => melatonin (module M00037, partly present)]
1) L-Tryptophan <=> 5-Hydroxy-L-tryptophan. Tetrahydrobiopterin + L-Tryptophan + Oxygen <=> 5-Hydroxy-L-tryptophan + Dihydrobiopterin + H2O (R01814, EC 1.14.16.4). Catalysed by tryptophan 5-monooxygenase: TPH2 (101414982), TPH1 (101440944).
2) 5-Hydroxy-L-tryptophan <=> Serotonin. 5-Hydroxy-L-tryptophan <=> Serotonin + CO2 (R02701, EC 4.1.1.28). Catalysed by aromatic-L-amino-acid/L-tryptophan decarboxylase: DDC.
3) Serotonin <=> N-Acetylserotonin. Reaction R02911. No gene is listed for this step.
4) N-Acetylserotonin <=> Melatonin. Reaction R03130. No gene is listed for this step.

[Phosphatidylethanolamine (PE) biosynthesis, PA => PS => PE (module M00093, partly present)]
1) Phosphatidate <=> CDP-diacylglycerol. CTP + Phosphatidate <=> Diphosphate + CDP-diacylglycerol (R01799, EC 2.7.7.41). Catalysed by phosphatidate cytidylyltransferase: CDS1 (101413033), CDS2 (101434056).
2) CDP-diacylglycerol <=> Phosphatidylserine. Reaction R01800. No gene is listed for this step.
3) Phosphatidylserine <=> Phosphatidylethanolamine. Phosphatidylserine <=> Phosphatidylethanolamine + CO2 (R02055, EC 4.1.1.65). Catalysed by phosphatidylserine decarboxylase: PISD (101411963).

[Further reactions]
Obtusifoliol <=> 4alpha-Methyl-5alpha-ergosta-8,14,24(28)-trien-3beta-ol. Obtusifoliol + 3 [Reduced NADPH---hemoprotein reductase] + 3 Oxygen <=> 4alpha-Methyl-5alpha-ergosta-8,14,24(28)-trien-3beta-ol + Formate + 3 [Oxidized NADPH---hemoprotein reductase] + 4 H2O (R05731, EC 1.14.14.154). Catalysed by sterol 14alpha-demethylase: CYP51A1.
4alpha-Methyl-5alpha-ergosta-8,14,24(28)-trien-3beta-ol <=> 4alpha-Methylfecosterol. 4alpha-Methyl-5alpha-ergosta-8,14,24(28)-trien-3beta-ol + NADPH + H+ <=> 4alpha-Methylfecosterol + NADP+ (R07483, EC 1.3.1.70). Catalysed by Delta14-sterol reductase: TM7SF2.
4alpha-Methylfecosterol <=> 24-Methylenelophenol (R07484, EC 5.3.3.5). Catalysed by cholestenol Delta-isomerase: EBP.
Delta7-Avenasterol <=> 5-Dehydroavenasterol. Delta7-Avenasterol + 2 Ferrocytochrome b5 + Oxygen + 2 H+ <=> 5-Dehydroavenasterol + 2 Ferricytochrome b5 + 2 H2O (R07486, EC 1.14.19.20). Catalysed by Delta7-sterol 5-desaturase: SC5D.
5-Dehydroavenasterol <=> Isofucosterol (R07487, EC 1.3.1.21). Catalysed by 7-dehydrocholesterol reductase: DHCR7.
Isofucosterol <=> beta-Sitosterol. Isofucosterol + NADPH + H+ <=> beta-Sitosterol + NADP+ (R07488, EC 1.3.1.-). Catalysed by Delta24-sterol reductase: DHCR24.
Episterol <=> 5-Dehydroepisterol. Episterol + 2 Ferrocytochrome b5 + Oxygen + 2 H+ <=> 5-Dehydroepisterol + 2 Ferricytochrome b5 + 2 H2O (R07491, EC 1.14.19.20). Catalysed by Delta7-sterol 5-desaturase: SC5D.
5-Dehydroepisterol <=> 24-Methylenecholesterol (R07492, EC 1.3.1.21). Catalysed by 7-dehydrocholesterol reductase: DHCR7.
24-Methylenecholesterol <=> Campesterol. 24-Methylenecholesterol + NADPH + H+ <=> Campesterol + NADP+ (R07493, EC 1.3.1.-). Catalysed by Delta24-sterol reductase: DHCR24.
(3S)-Citramalyl-CoA <=> Acetyl-CoA + Pyruvate (R00237, EC 4.1.3.25). Catalysed by (S)-citramalyl-CoA lyase: CLYBL (101430646).
OPC8-CoA <=> trans-2-Enoyl-OPC8-CoA. OPC8-CoA + FAD <=> trans-2-Enoyl-OPC8-CoA + FADH2 (R07888, EC 1.3.3.6). Catalysed by acyl-CoA oxidase: ACOX1, 101427247, ACOX3.
3-Oxo-OPC8-CoA <=> OPC6-CoA. OPC6-CoA + Acetyl-CoA <=> CoA + 3-Oxo-OPC8-CoA (R07891, EC 2.3.1.16). Catalysed by acetyl-CoA acyltransferase 1: ACAA1.
OPC6-CoA <=> trans-2-Enoyl-OPC6-CoA. OPC6-CoA + FAD <=> trans-2-Enoyl-OPC6-CoA + FADH2 (R07892, EC 1.3.3.6). Catalysed by acyl-CoA oxidase: ACOX1, 101427247, ACOX3.
3-Oxo-OPC6-CoA <=> OPC4-CoA. OPC4-CoA + Acetyl-CoA <=> CoA + 3-Oxo-OPC6-CoA (R07895, EC 2.3.1.16). Catalysed by acetyl-CoA acyltransferase 1: ACAA1.
OPC4-CoA <=> trans-2-Enoyl-OPC4-CoA. OPC4-CoA + FAD <=> trans-2-Enoyl-OPC4-CoA + FADH2 (R07896, EC 1.3.3.6). Catalysed by acyl-CoA oxidase: ACOX1, 101427247, ACOX3.
3-Oxo-OPC4-CoA <=> (+)-7-Isojasmonic acid CoA. (+)-7-Isojasmonic acid CoA + Acetyl-CoA <=> CoA + 3-Oxo-OPC4-CoA (R07899, EC 2.3.1.16). Catalysed by acetyl-CoA acyltransferase 1: ACAA1.
Pyruvate <=> Oxaloacetate. ATP + Pyruvate + HCO3- <=> ADP + Orthophosphate + Oxaloacetate (R00344, EC 6.4.1.1). Catalysed by pyruvate carboxylase: PC (101422458).
Citrate <=> Acetyl-CoA. ATP + Citrate + CoA <=> ADP + Orthophosphate + Acetyl-CoA + Oxaloacetate (R00352, EC 2.3.3.8). Catalysed by ATP citrate (pro-S)-lyase: ACLY (101433265).
(2S)-Ethylmalonyl-CoA <=> (2R)-Ethylmalonyl-CoA (R09979, EC 5.1.99.1). Catalysed by methylmalonyl-CoA/ethylmalonyl-CoA epimerase: MCEE.
2-Oxoglutarate <=> L-Glutamate. L-Glutamate + NADP+ + H2O <=> 2-Oxoglutarate + Ammonia + NADPH + H+ (R00248, EC 1.4.1.3). Catalysed by glutamate dehydrogenase (NAD(P)+): GLUD1 (101432314), 101446466.
D-Erythrose 4-phosphate + Glycerone phosphate <=> Sedoheptulose 1,7-bisphosphate. Sedoheptulose 1,7-bisphosphate <=> Glycerone phosphate + D-Erythrose 4-phosphate (R01829, EC 4.1.2.13). Catalysed by fructose-bisphosphate aldolase, class I: ALDOA, ALDOC, ALDOB.
3-Methyl-2-oxobutanoic acid <=> L-Valine. L-Valine + 2-Oxoglutarate <=> 3-Methyl-2-oxobutanoic acid + L-Glutamate (R01214, EC 2.6.1.42). Catalysed by branched-chain amino acid aminotransferase: BCAT2, BCAT1.
(S)-3-Methyl-2-oxopentanoic acid <=> L-Isoleucine. L-Isoleucine + 2-Oxoglutarate <=> (S)-3-Methyl-2-oxopentanoic acid + L-Glutamate (R02199, EC 2.6.1.42). Catalysed by branched-chain amino acid aminotransferase: BCAT2, BCAT1.
D-Glycerate <=> 2-Phospho-D-glycerate. D-Glycerate + ATP <=> 2-Phospho-D-glycerate + ADP (R08572, EC 2.7.1.165). Catalysed by glycerate 2-kinase: GLYCTK (101417851).
L-Glutamate <=> L-Glutamyl-tRNA(Glu). tRNA(Glu) + L-Glutamate + ATP <=> L-Glutamyl-tRNA(Glu) + Diphosphate + AMP (R05578, EC 6.1.1.17). Catalysed by glutamyl-tRNA synthetase: EARS2 (101416510); bifunctional glutamyl/prolyl-tRNA synthetase: EPRS1 (101413657).
Malonyl-[acp] methyl ester <=> 3-Ketoglutaryl-[acp] methyl ester. Malonyl-[acp] methyl ester + Malonyl-[acyl-carrier protein] <=> 3-Ketoglutaryl-[acp] methyl ester + CO2 + Acyl-carrier protein (R10115, EC 2.3.1.179). Catalysed by 3-oxoacyl-[acyl-carrier-protein] synthase II: OXSM.
